Starch and sucrose metabolism in Yersinia pestis (strain Pestoides F)
Subsystem of Path2Models BMID000000141510, a genome-scale metabolic model of Yersinia pestis (strain Pestoides F). It holds 26 reactions and 26 genes.
The model assigns no subsystems; reactions are grouped by the KEGG pathway of their KEGG reaction, so a group may be only a fragment of its pathway. Arrows are two-way because the pipeline did not curate directions.

1. alpha-D-Glucose 6-phosphate ketol-isomerase, EC 5.3.1.9
   beta-D-fructofuranose 6-phosphate(2-) ⇌ alpha-D-glucose 6-phosphate(2-)  (intracellular)
   Genes: YPDSF_0182

2. alpha-D-Glucose 1-phosphate 1,6-phosphomutase, EC 5.4.2.10, 5.4.2.2, 5.4.2.5, 5.4.2.6, 5.4.2.8
   alpha-D-glucose 6-phosphate(2-) ⇌ alpha-D-glucose 1-phosphate(2-)  (intracellular)
   Genes: YPDSF_1589

3. UTP:alpha-D-glucose-1-phosphate uridylyltransferase, EC 2.7.7.9
   H(+) + diphosphate(3-) + UDP-D-glucose(2-) ⇌ H(+) + UTP (3-) + alpha-D-glucose 1-phosphate(2-)  (intracellular)
   Genes: YPDSF_1436 or YPDSF_1437

4. UDP-glucose glucophosphohydrolase, EC 3.6.1.45, 3.6.1.8, 3.6.1.9
   H2O + UDP-D-glucose(2-) ⇌ 2 H(+) + UMP(2-) + alpha-D-glucose 1-phosphate(2-)  (intracellular)
   Genes: YPDSF_2981

5. CTP:alpha-D-glucose-1-phosphate cytidylyltransferase, EC 2.7.7.33
   H(+) + diphosphate(3-) + CDP-D-glucose(2-) ⇌ H(+) + CTP(3-) + alpha-D-glucose 1-phosphate(2-)  (intracellular)
   Genes: YPDSF_2751

6. ATP:alpha-D-glucose-1-phosphate adenylyltransferase, EC 2.7.7.27
   H(+) + ATP + alpha-D-glucose 1-phosphate(2-) ⇌ diphosphate(3-) + ADP-D-glucose  (intracellular)
   Genes: YPDSF_3305

7. ADP-glucose:1,4-alpha-D-glucan 4-alpha-D-glucosyltransferase, EC 2.4.1.21
   linear maltodextrin + ADP ⇌ ADP-D-glucose + linear maltodextrin  (intracellular)
   Genes: YPDSF_3304

8. 1,4-alpha-D-Glucan:1,4-alpha-D-glucan 6-alpha-D-(1,4-alpha-D-glucano)-transferase, EC 2.4.1.18
   linear maltodextrin ⇌ starch  (intracellular)
   Genes: YPDSF_3307

9. 1,4-alpha-D-Glucan glucanohydrolase, EC 3.2.1.1
   starch ⇌ starch + H2O  (intracellular)
   Genes: YPDSF_0016

10. 1,4-alpha-D-Glucan:orthophosphate alpha-D-glucosyltransferase, EC 2.4.1.1
   linear maltodextrin + alpha-D-glucose 1-phosphate(2-) ⇌ starch + phosphate  (intracellular)
   Genes: YPDSF_0052 or YPDSF_3303

11. R09995
   alpha,alpha-trehalose ⇌ starch  (intracellular)
   Genes: YPDSF_3306

12. 1,4-alpha-D-Glucan:1,4-alpha-D-glucan 4-alpha-D-glycosyltransferase, EC 2.4.1.25
   maltose ⇌ D-glucopyranose + linear maltodextrin  (intracellular)
   Genes: YPDSF_0053 or YPDSF_0666 or YPDSF_2833

13. alpha,alpha-Trehalose-6-phosphate phosphoglucohydrolase, EC 3.2.1.122, 3.2.1.93
   H2O + alpha,alpha-trehalose 6-phosphate(2-) ⇌ D-glucopyranose + beta-D-glucose 6-phosphate(2-)  (intracellular)
   Genes: YPDSF_0303

14. ATP:alpha-D-glucose 6-phosphotransferase, EC 2.7.1.1, 2.7.1.2
   H(+) + alpha-D-glucose 6-phosphate(2-) + ADP ⇌ ATP + alpha-D-glucose  (intracellular)
   Genes: YPDSF_2084

15. sucrose alpha-glucohydrolase, EC 3.2.1.20, 3.2.1.21, 3.2.1.22, 3.2.1.26, 3.2.1.48
   sucrose + H2O ⇌ beta-D-fructofuranose + alpha-D-glucose  (intracellular)
   Genes: YPDSF_0666 or YPDSF_2833

16. D-Glucoside glucohydrolase, EC 3.2.1.21
   H2O + D-glucoside ⇌ a primary alcohol + alpha-D-glucose  (intracellular)
   Genes: YPDSF_0401 or YPDSF_2692

17. maltose glucohydrolase, EC 3.2.1.20
   maltose + H2O ⇌ 2 alpha-D-glucose  (intracellular)
   Genes: YPDSF_0666 or YPDSF_2833 or YPDSF_0053

18. alpha-D-Glucose 6-phosphate phosphohydrolase, EC 3.1.3.9
   H2O + alpha-D-glucose 6-phosphate(2-) ⇌ phosphate + alpha-D-glucose  (intracellular)
   Genes: YPDSF_2084

19. ATP:D-fructose 6-phosphotransferase, EC 2.7.1.1, 2.7.1.4
   H(+) + ADP + beta-D-fructofuranose 6-phosphate(2-) ⇌ beta-D-fructofuranose + ATP  (intracellular)
   Genes: YPDSF_2841

20. UDP-glucose:NAD+ 6-oxidoreductase, EC 1.1.1.22
   H2O + UDP-D-glucose(2-) + 2 NAD(+) ⇌ 3 H(+) + 2 NADH(2-) + UDP-alpha-D-glucuronate(3-)  (intracellular)
   Genes: YPDSF_0960

21. Pectin pectylhydrolase, EC 3.1.1.11
   H2O + a pectin ⇌ methanol + Pectate  (intracellular)
   Genes: YPDSF_3208

22. R02780, EC 2.7.1.69
   2 H(+) + alpha,alpha-trehalose 6-phosphate(2-) + Protein histidine ⇌ alpha,alpha-trehalose + Protein N(pi)-phospho-L-histidine  (intracellular)
   Genes: YPDSF_0304 or YPDSF_2103

23. Protein-N(pai)-phosphohistidine:sugar N(pai)-phosphotransferase, EC 2.7.1.69
   2 H(+) + maltose 6'-phosphate(2-) + Protein histidine ⇌ maltose + Protein N(pi)-phospho-L-histidine  (intracellular)
   Genes: YPDSF_2103

24. 1,4-beta-D-Glucan glucohydrolase, EC 3.2.1.21
   H2O + Cellulose ⇌ beta-D-glucose + Cellulose  (intracellular)
   Genes: YPDSF_0401 or YPDSF_2692

25. cellobiose glucohydrolase, EC 3.2.1.21
   H2O + cellobiose ⇌ 2 beta-D-glucose  (intracellular)
   Genes: YPDSF_0401 or YPDSF_2692

26. 1,4-(1,3;1,4)-beta-D-Glucan 4-glucanohydrolase, EC 3.2.1.4, 3.2.1.91
   H2O + Cellulose ⇌ cellobiose + Cellulose  (intracellular)
   Genes: YPDSF_3364

Genes: YPDSF_0182, YPDSF_1589, YPDSF_2084, YPDSF_1436, YPDSF_1437, YPDSF_0960, YPDSF_3208, YPDSF_2841, YPDSF_2981, YPDSF_0401, YPDSF_2692, YPDSF_0666, YPDSF_2833, YPDSF_3364, YPDSF_2751, YPDSF_3305, YPDSF_3307, YPDSF_0303, YPDSF_0016, YPDSF_0053, YPDSF_0052, YPDSF_3303, YPDSF_3304, YPDSF_0304, YPDSF_2103, YPDSF_3306